One subsystem of m9-EX_fru_e10.0Context_Model (extrevaro/e-merlin), a genome-scale metabolic model of Escherichia coli str. K-12 substr. MG1655: 11 reactions and 14 genes.
The model file names no subsystems; reactions are grouped by the subsystem or pathway that their identifiers have in BiGG, VMH, KEGG or MetaCyc, so a group may be only a fragment of its pathway.

1. S-adenosylhomocysteine nucleosidase, EC 3.2.2.9
   S-Adenosyl-L-homocysteine + H2O -> Adenine + S-Ribosyl-L-homocysteine  (cytosol)
   Genes: mtn [b0159]

2. S-ribosylhomocysteine cleavage enzyme, EC 4.4.1.21
   S-Ribosyl-L-homocysteine -> 4,5-dihydroxy-2,3-pentanedione + L-Homocysteine  (cytosol)
   Genes: luxS [b2687]

3. 4,5-dihydroxy-2,3-pentanedione cyclization (spontaneous)
   4,5-dihydroxy-2,3-pentanedione -> (2R,4S)-2-methyl-2,4-dihydroxydihydrofuran-3-one  (cytosol)
   Genes: none (spontaneous)

4. (2R,4S)-2-methyl-2,3,3,4-tetrahydroxytetrahydrofuran synthesis (spontaneous)
   H2O + (2R,4S)-2-methyl-2,4-dihydroxydihydrofuran-3-one -> (2R,4S)-2-methyl-2,3,3,4-tetrahydroxytetrahydrofuran  (cytosol)
   Genes: none (spontaneous)

5. Methionine synthase, EC 2.1.1.13
   5-Methyltetrahydrofolate + L-Homocysteine -> H+ + L-Methionine + 5,6,7,8-Tetrahydrofolate  (cytosol)
   Genes: metE [b3829] or metH [b4019]

6. Methionine adenosyltransferase, EC 2.5.1.6
   ATP C10H12N5O13P3 + H2O + L-Methionine -> S-Adenosyl-L-methionine + Phosphate + Diphosphate  (cytosol)
   Genes: metK [b2942]

7. Homoserine O-succinyltransferase, EC 2.3.1.46
   L-Homoserine + Succinyl-CoA -> CoA + O-Succinyl-L-homoserine  (cytosol)
   Genes: metA [b4013]

8. O-succinylhomoserine lyase (L-cysteine), EC 2.5.1.48
   L-Cysteine + O-Succinyl-L-homoserine -> L-Cystathionine + H+ + Succinate  (cytosol)
   Genes: metB [b3939]

9. Cystathionine b-lyase, EC 4.4.1.8
   L-Cystathionine + H2O -> L-Homocysteine + Ammonium + Pyruvate  (cytosol)
   Genes: malY [b1622] or metC [b3008]

10. L-methionine-S-oxide reductase, EC 1.8.4.13, 1.8.4.14
   L-Methionine Sulfoxide + Reduced thioredoxin -> H2O + L-Methionine + Oxidized thioredoxin  (cytosol)
   Genes: (trxC [b2582] and bisC [b3551]) or (trxC [b2582] and msrA [b4219]) or (bisC [b3551] and trxA [b3781]) or (trxA [b3781] and msrA [b4219])

11. L-methionine-R-sulfoxide reductase, EC 1.8.4.14
   L-methionine-R-sulfoxide + Reduced thioredoxin -> H2O + L-Methionine + Oxidized thioredoxin  (cytosol)
   Genes: (msrB [b1778] and trxC [b2582]) or (msrB [b1778] and trxA [b3781])

Genes: mtn, malY, metC, metA, metK, metE, metH, trxC, bisC, msrA, trxA, msrB, metB, luxS

Subsystem: Methionine Metabolism